# Nicotinate and nicotinamide metabolism - Microbulbifer sp. A4B17
KEGG pathway mii00760
Organism: Microbulbifer sp. A4B17 (Prokaryotes > Bacteria > other Gammaproteobacteria > Microbulbifer)
The steps and any description are KEGG's general ones. This genome's genes are matched to them by orthology.
Class: Metabolism > Metabolism of cofactors and vitamins

NAD biosynthesis, aspartate => quinolinate => NAD (module M00115, complete in this genome)
1) L-Aspartate => Iminoaspartate. L-Aspartate + Oxygen <=> Iminoaspartate + Hydrogen peroxide (R00481, EC 1.4.3.16). Catalysed by L-aspartate oxidase: BTJ40_15495.
2) Iminoaspartate => Quinolinate. Quinolinate + 2 H2O + Orthophosphate <=> Iminoaspartate + Glycerone phosphate (R04292, EC 2.5.1.72). Catalysed by quinolinate synthase: BTJ40_03760.
3) Quinolinate => Nicotinate D-ribonucleotide. Nicotinate D-ribonucleotide + Diphosphate + CO2 <=> Quinolinate + 5-Phospho-alpha-D-ribose 1-diphosphate (R03348, EC 2.4.2.19). Catalysed by nicotinate-nucleotide pyrophosphorylase (carboxylating): BTJ40_05480.
4) Nicotinate D-ribonucleotide <=> Deamino-NAD+. ATP + Nicotinate D-ribonucleotide <=> Diphosphate + Deamino-NAD+ (R03005, EC 2.7.7.1, 2.7.7.18). Catalysed by nicotinate-nucleotide adenylyltransferase: BTJ40_17705; bifunctional NMN adenylyltransferase/nudix hydrolase: BTJ40_19885.
5) Deamino-NAD+ => NAD+. ATP + Deamino-NAD+ + L-Glutamine + H2O <=> AMP + Diphosphate + NAD+ + L-Glutamate (R00257, EC 6.3.5.1). Catalysed by NAD+ synthase (glutamine-hydrolysing): BTJ40_03030.

Further reactions
- Succinate semialdehyde => Succinate. Succinate semialdehyde + NAD+ + H2O <=> Succinate + NADH + H+ (R00713, EC 1.2.1.16). Catalysed by succinate-semialdehyde dehydrogenase / glutarate-semialdehyde dehydrogenase: BTJ40_04660, BTJ40_11575, BTJ40_20430.
- Succinate semialdehyde => Succinate. Succinate semialdehyde + NADP+ + H2O <=> Succinate + NADPH + H+ (R00714, EC 1.2.1.16, 1.2.1.79). Catalysed by succinate-semialdehyde dehydrogenase / glutarate-semialdehyde dehydrogenase: BTJ40_04660, BTJ40_11575, BTJ40_20430.
- Nicotinate D-ribonucleotide => Nicotinate D-ribonucleoside. Nicotinate D-ribonucleotide + H2O <=> Nicotinate D-ribonucleoside + Orthophosphate (R03346, EC 3.1.3.5). Catalysed by 5'-nucleotidase: BTJ40_13245.
- Deamino-NAD+ => Nicotinate D-ribonucleotide. Deamino-NAD+ + H2O <=> AMP + Nicotinate D-ribonucleotide (R03004, EC 3.6.1.22, 3.6.1.9). Catalysed by NAD+ diphosphatase: BTJ40_08500; nucleoside triphosphate diphosphatase: BTJ40_15405.
- NAD+ => Nicotinamide D-ribonucleotide. NAD+ + H2O <=> AMP + Nicotinamide D-ribonucleotide (R00103, EC 3.6.1.22, 3.6.1.9). Catalysed by NAD+ diphosphatase: BTJ40_08500; nucleoside triphosphate diphosphatase: BTJ40_15405.
- Nicotinamide D-ribonucleotide <=> NAD+. ATP + Nicotinamide D-ribonucleotide <=> Diphosphate + NAD+ (R00137, EC 2.7.7.1, 2.7.7.18). Catalysed by nicotinate-nucleotide adenylyltransferase: BTJ40_17705; bifunctional NMN adenylyltransferase/nudix hydrolase: BTJ40_19885.
- NAD+ => NADP+. ATP + NAD+ <=> ADP + NADP+ (R00104, EC 2.7.1.23). Catalysed by NAD+ kinase: BTJ40_14135.
- NAD+ <=> NADP+. NADPH + NAD+ <=> NADP+ + NADH (R00112, EC 1.6.1.1). Catalysed by NAD(P) transhydrogenase: BTJ40_13855.
- NAD+ => Nicotinamide. NAD+ + Histone N6-acetyl-L-lysine + H2O <=> Nicotinamide + Histone-L-lysine + O-Acetyl-ADP-ribose + H+ (R10633, EC 2.3.1.286). Catalysed by NAD-dependent protein deacetylase/lipoamidase: BTJ40_19535.
- NAD+ => Nicotinamide. NAD+ + Protein N6-acetyl-L-lysine + H2O <=> Nicotinamide + Protein lysine + O-Acetyl-ADP-ribose + H+ (R10634, EC 2.3.1.286). Catalysed by NAD-dependent protein deacetylase/lipoamidase: BTJ40_19535.
- NAD+ <=> NADP+. NADPH + NAD+ + H+ <=> NADP+ + NADH + H+ (R13176, EC 7.1.1.1). Catalysed by proton-translocating NAD(P)+ transhydrogenase subunit alpha: BTJ40_18230; proton-translocating NAD(P)+ transhydrogenase subunit beta: BTJ40_18225.
- Nicotinamide D-ribonucleotide <=> Nicotinamide. Nicotinamide D-ribonucleotide + Diphosphate <=> Nicotinamide + 5-Phospho-alpha-D-ribose 1-diphosphate (R01271, EC 2.4.2.12). Catalysed by nicotinamide phosphoribosyltransferase: BTJ40_00545, BTJ40_19890.
- Nicotinamide D-ribonucleotide => Nicotinate D-ribonucleotide. Nicotinamide D-ribonucleotide + H2O <=> Nicotinate D-ribonucleotide + Ammonia (R02322, EC 3.5.1.42). Catalysed by nicotinamide-nucleotide amidase: BTJ40_16330.
- Nicotinamide D-ribonucleotide => Nicotinamide-beta-riboside. Nicotinamide D-ribonucleotide + H2O <=> Nicotinamide-beta-riboside + Orthophosphate (R02323, EC 3.1.3.5). Catalysed by 5'-nucleotidase: BTJ40_13245.

Modules complete in this genome
- NAD biosynthesis, aspartate => quinolinate => NAD (M00115)
